One subsystem of Gut microbiome atlas model msp_0877, a genome-scale metabolic model of Massiliomicrobiota timonensis (metagenomic species pangenome msp_0877): 152 reactions.
The model file names no subsystems; reactions are grouped by the subsystem or pathway that their identifiers have in BiGG, VMH, KEGG or MetaCyc, so a group may be only a fragment of its pathway.

- Cl- [boundary] ⇌ Cl- [cytosol]. t_Cl, no gene assigned.
- Sulfate [boundary] ⇌ Sulfate [cytosol]. t_Sulfate, no gene assigned.
- Cu2+ [boundary] ⇌ Cu2+ [cytosol]. t_Cu2+, no gene assigned.
- Mg [boundary] ⇌ Mg [cytosol]. t_Mg, no gene assigned.
- Ca2+ [boundary] ⇌ Ca2+ [cytosol]. t_Ca2+, no gene assigned.
- NH3 [boundary] ⇌ NH3 [cytosol]. t_NH3, no gene assigned.
- H2O [boundary] ⇌ H2O [cytosol]. t_H2O, no gene assigned.
- Biomass [boundary] ⇌ Biomass [cytosol]. t_Biomass, no gene assigned.
- Butyrate [boundary] ⇌ Butyrate [cytosol]. t_Butyrate, no gene assigned.
- D-Lactate [boundary] ⇌ D-Lactate [cytosol]. t_D-Lactate, no gene assigned.
- Ethanol [boundary] ⇌ Ethanol [cytosol]. t_Ethanol, no gene assigned.
- Formate [boundary] ⇌ Formate [cytosol]. t_Formate, no gene assigned.
- L-Lactate [boundary] ⇌ L-Lactate [cytosol]. t_L-Lactate, no gene assigned.
- Nitrite [boundary] ⇌ Nitrite [cytosol]. t_Nitrite, no gene assigned.
- Phosphate [boundary] ⇌ Phosphate [cytosol]. t_Phosphate, no gene assigned.
- Propionate [boundary] ⇌ Propionate [cytosol]. t_Propionate, no gene assigned.
- O2 [boundary] ⇌ O2 [cytosol]. t_O2, no gene assigned.
- D-Glucose [boundary] ⇌ D-Glucose [cytosol]. t_D-Glucose, no gene assigned.
- CO2 [boundary] ⇌ CO2 [cytosol]. t_CO2, no gene assigned.
- Acetate [boundary] ⇌ Acetate [cytosol]. t_Acetate, no gene assigned.
- Succinate [boundary] ⇌ Succinate [cytosol]. t_Succinate, no gene assigned.
- (S,S)-2,3-Butanediol [boundary] ⇌ (S,S)-2,3-Butanediol [cytosol]. t_(S,S)-2,3-Butanediol, no gene assigned.
- BDOH [boundary] ⇌ BDOH [cytosol]. t_BDOH, no gene assigned.
- H2S [boundary] ⇌ H2S [cytosol]. t_H2S, no gene assigned.
- Fe2+ [boundary] ⇌ Fe2+ [cytosol]. t_Fe2, no gene assigned.
- fe3 [boundary] ⇌ fe3 [cytosol]. t_fe3, no gene assigned.
- Acetaldehyde [boundary] ⇌ Acetaldehyde [cytosol]. t_Acetaldehyde, no gene assigned.
- Adenosine [boundary] ⇌ Adenosine [cytosol]. t_Adenosine, no gene assigned.
- AMP [boundary] ⇌ AMP [cytosol]. t_AMP, no gene assigned.
- Amylotriose [boundary] ⇌ Amylotriose [cytosol]. t_Amylotriose, no gene assigned.
- BIOT [boundary] ⇌ BIOT [cytosol]. t_BIOT, no gene assigned.
- Choline [boundary] ⇌ Choline [cytosol]. t_Choline, no gene assigned.
- Cytidine [boundary] ⇌ Cytidine [cytosol]. t_Cytidine, no gene assigned.
- Cytosine [boundary] ⇌ Cytosine [cytosol]. t_Cytosine, no gene assigned.
- D-Alanine [boundary] ⇌ D-Alanine [cytosol]. t_DAlanine, no gene assigned.
- Deoxyadenosine [boundary] ⇌ Deoxyadenosine [cytosol]. t_Deoxyadenosine, no gene assigned.
- Deoxycytidine [boundary] ⇌ Deoxycytidine [cytosol]. t_Deoxycytidine, no gene assigned.
- Deoxyguanosine [boundary] ⇌ Deoxyguanosine [cytosol]. t_Deoxyguanosine, no gene assigned.
- Deoxyinosine [boundary] ⇌ Deoxyinosine [cytosol]. t_Deoxyinosine, no gene assigned.
- Deoxyuridine [boundary] ⇌ Deoxyuridine [cytosol]. t_Deoxyuridine, no gene assigned.
- D-Ribose [boundary] ⇌ D-Ribose [cytosol]. t_DRibose, no gene assigned.
- GLUM [boundary] ⇌ GLUM [cytosol]. t_GLUM, no gene assigned.
- Glycerol [boundary] ⇌ Glycerol [cytosol]. t_Glycerol, no gene assigned.
- GSH [boundary] ⇌ GSH [cytosol]. t_GSH, no gene assigned.
- Guanine [boundary] ⇌ Guanine [cytosol]. t_Guanine, no gene assigned.
- H2S2O3 [boundary] ⇌ H2S2O3 [cytosol]. t_H2S2O3, no gene assigned.
- Heme [boundary] ⇌ Heme [cytosol]. t_Heme, no gene assigned.
- Homocysteine [boundary] ⇌ Homocysteine [cytosol]. t_Homocysteine, no gene assigned.
- HYXN [boundary] ⇌ HYXN [cytosol]. t_HYXN, no gene assigned.
- Inosine [boundary] ⇌ Inosine [cytosol]. t_Inosine, no gene assigned.
- LACT [boundary] ⇌ LACT [cytosol]. t_LACT, no gene assigned.
- L-Alanine [boundary] ⇌ L-Alanine [cytosol]. t_LAlanine, no gene assigned.
- L-Arginine [boundary] ⇌ L-Arginine [cytosol]. t_LArginine, no gene assigned.
- L-Asparagine [boundary] ⇌ L-Asparagine [cytosol]. t_LAsparagine, no gene assigned.
- L-Aspartate [boundary] ⇌ L-Aspartate [cytosol]. t_LAspartate, no gene assigned.
- L-Cysteine [boundary] ⇌ L-Cysteine [cytosol]. t_LCysteine, no gene assigned.
- L-Glutamate [boundary] ⇌ L-Glutamate [cytosol]. t_LGlutamate, no gene assigned.
- L-Glutamine [boundary] ⇌ L-Glutamine [cytosol]. t_LGlutamine, no gene assigned.
- L-Histidine [boundary] ⇌ L-Histidine [cytosol]. t_LHistidine, no gene assigned.
- L-Inositol [boundary] ⇌ L-Inositol [cytosol]. t_LInositol, no gene assigned.
- L-Isoleucine [boundary] ⇌ L-Isoleucine [cytosol]. t_LIsoleucine, no gene assigned.
- L-Leucine [boundary] ⇌ L-Leucine [cytosol]. t_LLeucine, no gene assigned.
- L-Lysine [boundary] ⇌ L-Lysine [cytosol]. t_LLysine, no gene assigned.
- L-Methionine [boundary] ⇌ L-Methionine [cytosol]. t_LMethionine, no gene assigned.
- L-Phenylalanine [boundary] ⇌ L-Phenylalanine [cytosol]. t_LPhenylalanine, no gene assigned.
- L-Threonine [boundary] ⇌ L-Threonine [cytosol]. t_LThreonine, no gene assigned.
- L-Tryptophan [boundary] ⇌ L-Tryptophan [cytosol]. t_LTryptophan, no gene assigned.
- L-Tyrosine [boundary] ⇌ L-Tyrosine [cytosol]. t_LTyrosine, no gene assigned.
- L-Valine [boundary] ⇌ L-Valine [cytosol]. t_LValine, no gene assigned.
- Maltose [boundary] ⇌ Maltose [cytosol]. t_Maltose, no gene assigned.
- Niacin [boundary] ⇌ Niacin [cytosol]. t_Niacin, no gene assigned.
- Ornithine [boundary] ⇌ Ornithine [cytosol]. t_Ornithine, no gene assigned.
- PPi [boundary] ⇌ PPi [cytosol]. t_PPi, no gene assigned.
- Pyridoxol [boundary] ⇌ Pyridoxol [cytosol]. t_Pyridoxol, no gene assigned.
- XAN [boundary] ⇌ XAN [cytosol]. t_XAN, no gene assigned.
- 5'-Deoxyadenosine [boundary] ⇌ 5'-Deoxyadenosine [cytosol]. t_5Deoxyadenosine, no gene assigned.
- Acetoacetate [boundary] ⇌ Acetoacetate [cytosol]. t_Acetoacetate, no gene assigned.
- Citrate [boundary] ⇌ Citrate [cytosol]. t_Citrate, no gene assigned.
- Cys-Gly [boundary] ⇌ Cys-Gly [cytosol]. t_CysGly, no gene assigned.
- Glycine [boundary] ⇌ Glycine [cytosol]. t_Glycine, no gene assigned.
- Glycolaldehyde [boundary] ⇌ Glycolaldehyde [cytosol]. t_Glycolaldehyde, no gene assigned.
- L-Proline [boundary] ⇌ L-Proline [cytosol]. t_LProline, no gene assigned.
- Maltohexaose [boundary] ⇌ Maltohexaose [cytosol]. t_Maltohexaose, no gene assigned.
- Methanol [boundary] ⇌ Methanol [cytosol]. t_Methanol, no gene assigned.
- N-Acetyl-D-glucosamine [boundary] ⇌ N-Acetyl-D-glucosamine [cytosol]. t_NAcetylDglucosamine, no gene assigned.
- PM [boundary] ⇌ PM [cytosol]. t_PM, no gene assigned.
- Putrescine [boundary] ⇌ Putrescine [cytosol]. t_Putrescine, no gene assigned.
- Pyridoxal [boundary] ⇌ Pyridoxal [cytosol]. t_Pyridoxal, no gene assigned.
- Riboflavin [boundary] ⇌ Riboflavin [cytosol]. t_Riboflavin, no gene assigned.
- Sorbitol [boundary] ⇌ Sorbitol [cytosol]. t_Sorbitol, no gene assigned.
- Spermidine [boundary] ⇌ Spermidine [cytosol]. t_Spermidine, no gene assigned.
- Sucrose [boundary] ⇌ Sucrose [cytosol]. t_Sucrose, no gene assigned.
- Taurine [boundary] ⇌ Taurine [cytosol]. t_Taurine, no gene assigned.
- Thiamin [boundary] ⇌ Thiamin [cytosol]. t_Thiamin, no gene assigned.
- Thymidine [boundary] ⇌ Thymidine [cytosol]. t_Thymidine, no gene assigned.
- Thyminose [boundary] ⇌ Thyminose [cytosol]. t_Thyminose, no gene assigned.
- TRHL [boundary] ⇌ TRHL [cytosol]. t_TRHL, no gene assigned.
- Uracil [boundary] ⇌ Uracil [cytosol]. t_Uracil, no gene assigned.
- Uridine [boundary] ⇌ Uridine [cytosol]. t_Uridine, no gene assigned.
- Mn2+ [boundary] ⇌ Mn2+ [cytosol]. t_Mn2+, no gene assigned.
- Fumarate [boundary] ⇌ Fumarate [cytosol]. t_Fumarate, no gene assigned.
- Oxidized glutathione [boundary] ⇌ Oxidized glutathione [cytosol]. t_Oxidized glutathione, no gene assigned.
- Adenine [boundary] ⇌ Adenine [cytosol]. t_Adenine, no gene assigned.
- Nicotinamide [boundary] ⇌ Nicotinamide [cytosol]. t_Nicotinamide, no gene assigned.
- 4-Hydroxybenzoate [boundary] ⇌ 4-Hydroxybenzoate [cytosol]. t_4-Hydroxybenzoate, no gene assigned.
- Co2+ [boundary] ⇌ Co2+ [cytosol]. t_Co2+, no gene assigned.
- D-Glutamate [boundary] ⇌ D-Glutamate [cytosol]. t_D-Glutamate, no gene assigned.
- Chorismate [boundary] ⇌ Chorismate [cytosol]. t_Chorismate, no gene assigned.
- Folate [boundary] ⇌ Folate [cytosol]. t_Folate, no gene assigned.
- N-Acetyl-D-mannosamine [boundary] ⇌ N-Acetyl-D-mannosamine [cytosol]. t_N-Acetyl-D-mannosamine, no gene assigned.
- Siroheme [boundary] ⇌ Siroheme [cytosol]. t_Siroheme, no gene assigned.
- Menaquinone 7 [boundary] ⇌ Menaquinone 7 [cytosol]. t_Menaquinone 7, no gene assigned.
- NADH [cytosol] + 5 H+ [cytosol] + Menaquinone 7 [cytosol] → NAD [cytosol] + mql7 [cytosol] + 4 H+ [extracellularC]. NADH dehydrogenase (menaquinone-7 & 4 protons) (EC 1.6.5.3), no gene assigned.
- NADH [cytosol] + 3 H+ [cytosol] + Menaquinone 7 [cytosol] → NAD [cytosol] + mql7 [cytosol] + 2 H+ [extracellularC]. NADH dehydrogenase (Menaquinone 7 & 2 protons), no gene assigned.
- 2-Demethylmenaquinone 8 [boundary] ⇌ 2-Demethylmenaquinone 8 [cytosol]. t_2-Demethylmenaquinone 8, no gene assigned.
- NADH [cytosol] + 2-Demethylmenaquinone 8 [cytosol] + H+ [extracellularC] → NAD [cytosol] + 2-Demethylmenaquinol 8 [cytosol]. NADH dehydrogenase (demethylmenaquinone-8 & 3 protons) (periplasm) (EC 1.6.5.3), no gene assigned.
- NADH [cytosol] + 3.8 H+ [cytosol] + 2-Demethylmenaquinone 8 [cytosol] → NAD [cytosol] + 2-Demethylmenaquinol 8 [cytosol] + 2.8 H+ [extracellularC]. NADH dehydrogenase (demethylmenaquinone-8 & 2.8 protons) (EC 1.6.5.3), no gene assigned.
- Menaquinone 8 [boundary] ⇌ Menaquinone 8 [cytosol]. t_Menaquinone 8, no gene assigned.
- NADH [cytosol] + 4 H+ [cytosol] + Menaquinone 8 [cytosol] → NAD [cytosol] + Menaquinol 8 [cytosol] + 3 H+ [extracellularC]. NADH dehydrogenase (menaquinone-8 & 3 protons) (periplasm) (EC 1.6.5.3), no gene assigned.
- NADH [cytosol] + 3 H+ [cytosol] + Menaquinone 8 [cytosol] → NAD [cytosol] + Menaquinol 8 [cytosol] + 2 H+ [extracellularC]. NADH dehydrogenase (menaquinone-8 & 2 protons) (EC 1.6.5.3), no gene assigned.
- Ubiquinone-8 [boundary] ⇌ Ubiquinone-8 [cytosol]. t_Ubiquinone-8, no gene assigned.
- 2-Oxobutyrate [boundary] ⇌ 2-Oxobutyrate [cytosol]. t_2-Oxobutyrate, no gene assigned.
- 3MOP [boundary] ⇌ 3MOP [cytosol]. t_3MOP, no gene assigned.
- ABEE [boundary] ⇌ ABEE [cytosol]. t_ABEE, no gene assigned.
- Neu5Ac [boundary] ⇌ Neu5Ac [cytosol]. t_Neu5Ac, no gene assigned.
- Glycerol-3-phosphate [boundary] ⇌ Glycerol-3-phosphate [cytosol]. t_Glycerol-3-phosphate, no gene assigned.
- H+ [boundary] ⇌ H+ [cytosol]. t_H+, no gene assigned.
- indol [boundary] ⇌ indol [cytosol]. t_indol, no gene assigned.
- Nicotinamide ribonucleotide [boundary] ⇌ Nicotinamide ribonucleotide [cytosol]. t_Nicotinamide ribonucleotide, no gene assigned.
- PAN [boundary] ⇌ PAN [cytosol]. t_PAN, no gene assigned.
- Pyridoxal phosphate [boundary] ⇌ Pyridoxal phosphate [cytosol]. t_Pyridoxal phosphate, no gene assigned.
- Zn2+ [boundary] ⇌ Zn2+ [cytosol]. t_Zn2+, no gene assigned.
- 1,2-Diacyl-sn-glycerol dioctadecanoyl [boundary] ⇌ 1,2-Diacyl-sn-glycerol dioctadecanoyl [cytosol]. t_1,2-Diacyl-sn-glycerol dioctadecanoyl, no gene assigned.
- meso-2,6-Diaminopimelate [boundary] ⇌ meso-2,6-Diaminopimelate [cytosol]. t_meso-2,6-Diaminopimelate, no gene assigned.
- L-Serine [boundary] ⇌ L-Serine [cytosol]. t_L-Serine, no gene assigned.
- D-Fructose [boundary] ⇌ D-Fructose [cytosol]. t_D-Fructose, no gene assigned.
- D-Mannose [boundary] ⇌ D-Mannose [cytosol]. t_D-Mannose, no gene assigned.
- beta D-Galactose [boundary] ⇌ beta D-Galactose [cytosol]. t_beta D-Galactose, no gene assigned.
- L-Fucose [boundary] ⇌ L-Fucose [cytosol]. t_L-Fucose, no gene assigned.
- Starch [boundary] ⇌ Starch [cytosol]. t_Starch, no gene assigned.
- octanoate [boundary] ⇌ octanoate [cytosol]. t_octanoate, no gene assigned.
- Melibiose [boundary] ⇌ Melibiose [cytosol]. t_Melibiose, no gene assigned.
- Amylose [boundary] ⇌ Amylose [cytosol]. t_Amylose, no gene assigned.
- Melitose [boundary] ⇌ Melitose [cytosol]. t_Raffinose_Melitose, no gene assigned.
- Isovaleric acid [boundary] ⇌ Isovaleric acid [cytosol]. t_Isovaleric_acid, no gene assigned.
- H2O2 [boundary] ⇌ H2O2 [cytosol]. t_H2O2, no gene assigned.
- NADH [cytosol] + 4 H+ [cytosol] + Ubiquinone-8 [cytosol] → NAD [cytosol] + Ubiquinol-8 [cytosol] + 3 H+ [extracellularC]. NADH dehydrogenase (ubiquinone-8 & 3 protons) (periplasm) (EC 1.6.5.3), no gene assigned.
- QH2 [cytosol] → Q [cytosol] + 2 H+ [extracellularC]. NADH:ubiquinone oxidoreductase (EC 1.6.5.3, 1.6.99.3), no gene assigned.
- NADH [cytosol] + 5 H+ [cytosol] + Ubiquinone-8 [cytosol] → NAD [cytosol] + Ubiquinol-8 [cytosol] + 4 H+ [extracellularC]. NADH dehydrogenase (ubiquinone-8 & 4 protons) (EC 1.6.5.3), no gene assigned.
- NADH [cytosol] + 5 H+ [cytosol] + methylmenaquinone 7 [cytosol] → NAD [cytosol] + methymenaquinol 7 [cytosol] + 4 H+ [extracellularC]. NADH dehydrogenase (methylmenaquinone-7 & 4 protons) (EC 1.6.5.3), no gene assigned.
- NADH [cytosol] + 4.5 H+ [cytosol] + Ubiquinone-8 [cytosol] → NAD [cytosol] + Ubiquinol-8 [cytosol] + 3.5 H+ [extracellularC]. NADH dehydrogenase (ubiquinone-8 & 3.5 protons) (EC 1.6.5.3), no gene assigned.
- Sulfite [boundary] ⇌ Sulfite [cytosol]. t_Sulfite, no gene assigned.

Subsystem: Transport